One subsystem of 2702.437 (emmamglass/bacterialvaginosis_interactions), a genome-scale metabolic model of Gardnerella vaginalis: 6 reactions and 6 genes.
The model file names no subsystems; reactions are grouped by the subsystem or pathway that their identifiers have in BiGG, VMH, KEGG or MetaCyc, so a group may be only a fragment of its pathway.
Gene identifiers with a prefix, such as gvh:HMPREF9231_0053, appear to be sequence matches in KEGG and can belong to other species.

1. Hexokinase, EC 2.7.1.1, 2.7.1.2
   ATP + D-Glucose ⇌ ADP + H+ + D-glucose-6-phosphate  (cytosol)
   Genes: gvh:HMPREF9231_0053

2. 1D-myo-inositol-3-phosphate lyase (isomerizing), EC 5.5.1.4
   6-O-phosphonato-alpha-D-glucopyranose → Inositol 3-phosphate  (cytosol)
   Genes: gvh:HMPREF9231_1287

3. Myo-Inositol-1(Or 4)-Monophosphatase, EC 3.1.3.25
   Inositol 3-phosphate + H2O → Phosphate + L-Inositol  (cytosol)
   Genes: gvg:HMPREF0421_20796

4. Dttp:Alpha-D-Glucose-1-Phosphate Thymidylyltransferase, EC 2.7.7.24
   TTP + Glucose-1-phosphate ⇌ PPi + dTDPglucose  (cytosol)
   Genes: gvg:HMPREF0421_20399

5. Dtdp-Glucose 4,6-Dehydratase, EC 4.2.1.46
   dTDPglucose → H2O + dTDP-4-oxo-6-deoxy-D-glucose  (cytosol)
   Genes: gvg:HMPREF0421_20401

6. dTDP-4-dehydro-6-deoxy-D-glucose 3,5-epimerase, EC 5.1.3.13
   dTDP-4-oxo-6-deoxy-D-glucose ⇌ dTDP-4-oxo-L-rhamnose  (cytosol)
   Genes: mhos:CXR34_13810

Genes: gvh:HMPREF9231_0053, gvg:HMPREF0421_20796, gvh:HMPREF9231_1287, gvg:HMPREF0421_20399, mhos:CXR34_13810, gvg:HMPREF0421_20401

Subsystem: Streptomycin biosynthesis